# Cardiolipin Biosynthesis CL(18:0/20:2(11Z,14Z)/20:4(5Z,8Z,11Z,14Z)/18:2(9Z,12Z)) (SMP0213112)

Organism: Homo sapiens
Category: Metabolite Pathway / Metabolic

## Summary
Cardiolipin (CL) is an important component of the inner mitochondrial membrane where it constitutes about 20% of the total lipid composition. It is essential for the optimal function of numerous enzymes that are involved in mitochondrial energy metabolism (Wikipedia). Cardiolipin biosynthesis occurs mainly in the mitochondria, but there also exists an alternative synthesis route for CDP-diacylglycerol that takes place in the endoplasmic reticulum. This second route may supplement this pathway. All membrane-localized enzymes are coloured dark green in the image. First, dihydroxyacetone phosphate (or glycerone phosphate) from glycolysis is used by the cytosolic enzyme glycerol-3-phosphate dehydrogenase [NAD(+)] to synthesize sn-glycerol 3-phosphate. Second, the mitochondrial outer membrane enzyme glycerol-3-phosphate acyltransferase esterifies an acyl-group to the sn-1 position of sn-glycerol 3-phosphate to form 1-acyl-sn-glycerol 3-phosphate (lysophosphatidic acid or LPA). Third, the enzyme 1-acyl-sn-glycerol-3-phosphate acyltransferase converts LPA into phosphatidic acid (PA or 1,2-diacyl-sn-glycerol 3-phosphate) by esterifying an acyl-group to the sn-2 position of the glycerol backbone. PA is then transferred to the inner mitochondrial membrane to continue cardiolipin synthesis. Fourth, magnesium-dependent phosphatidate cytidylyltransferase catalyzes the conversion of PA into CDP-diacylglycerol. Fifth, CDP-diacylglycerol--glycerol-3-phosphate 3-phosphatidyltransferase synthesizes phosphatidylglycerophosphate (PGP). Sixth, phosphatidylglycerophosphatase and protein-tyrosine phosphatase dephosphorylates PGP to form phosphatidylglycerol (PG). Last, cardiolipin synthase catalyzes the synthesis of cardiolipin by transferring a phosphatidyl group from a second CDP-diacylglycerol to PG. It requires a divalent metal cation cofactor.

## Reactions among these elements
1. Dihydroxyacetone phosphate + NADH => Glycerol 3-phosphate + NAD; enzyme: Glycerol-3-phosphate dehydrogenase [NAD(+)], cytoplasmic (GPD1)
2. LysoPA(18:0/0:0) + Eicosadienoyl-CoA => Coenzyme A + PA(18:0/20:2(11Z,14Z)); enzyme: 1-Acyl-sn-glycerol-3-phosphate acyltransferase epsilon

## Proteins
Glycerol-3-phosphate dehydrogenase [NAD(+)], cytoplasmic (GPD1, P21695); 1-Acyl-sn-glycerol-3-phosphate acyltransferase epsilon (AGPAT5, Q9NUQ2); Phosphatidate cytidylyltransferase 2 (CDS2, O95674); CDP-diacylglycerol--glycerol-3-phosphate 3-phosphatidyltransferase, mitochondrial (PGS1, Q32NB8); Phosphatidylglycerophosphatase and protein-tyrosine phosphatase 1 (PTPMT1, Q8WUK0); Cardiolipin synthase (CRLS1, Q9UJA2); Glycerol-3-phosphate acyltransferase

## Genes in the diagram
GPAM

## Metabolites
CDP-DG(20:4(5Z,8Z,11Z,14Z)/18:2(9Z,12Z)); Coenzyme A; Cytidine monophosphate; Cytidine triphosphate; Dihydroxyacetone phosphate; Eicosadienoyl-CoA; Glycerol 3-phosphate; Heptadecanoyl-CoA; Hydrogen Ion; LysoPA(18:0/0:0); NAD; NADH; PA(18:0/20:2(11Z,14Z)); PG(16:0/16:0); Phosphate; Pyrophosphate; Water

## References
PMID 16678169, PMID 21173190, PMID 22409430, PMID 16460752, PMID 24549054, PMID 7772607, PMID 14702039, PMID 17974005